# Cardiolipin Biosynthesis CL(i-13:0/a-15:0/a-25:0/i-14:0) (SMP0055684, PW056601)

Organism: Homo sapiens
Category: Metabolite Pathway / Disease

## Reactions and transport
1. NADH + Dihydroxyacetone phosphate + Hydrogen Ion => NAD + Glycerol 3-phosphate; catalysed by Glycerol-3-phosphate dehydrogenase [NAD(+)], cytoplasmic (GPD1)
2. Isotridecanoyl-CoA + Glycerol 3-phosphate => Coenzyme A + LPA(i-13:0/0:0); catalysed by Glycerol-3-phosphate acyltransferase 1, mitochondrial (GPAM)
3. LPA(i-13:0/0:0) + Anteisopentadecanoyl-CoA => Coenzyme A + PA(i-13:0/a-15:0); catalysed by 1-acyl-sn-glycerol-3-phosphate acyltransferase epsilon (AGPAT5)
4. Cytidine triphosphate + PA(i-13:0/a-15:0) => CDP-DG(i-13:0/a-15:0) + Pyrophosphate; catalysed by Phosphatidate cytidylyltransferase 2 (CDS2); EC 2.7.7.41
5. CDP-DG(i-13:0/a-15:0) + Glycerol 3-phosphate => PGP(i-13:0/a-15:0) + Cytidine monophosphate; catalysed by CDP-diacylglycerol--glycerol-3-phosphate 3-phosphatidyltransferase, mitochondrial (PGS1); EC 2.7.8.5
6. PGP(i-13:0/a-15:0) + Water => PG(i-13:0/a-15:0) + Phosphate; catalysed by Phosphatidylglycerophosphatase and protein-tyrosine phosphatase 1 (PTPMT1)
7. CDP-DG(a-25:0/i-14:0) + PG(i-13:0/a-15:0) => Cytidine monophosphate + CL(i-13:0/a-15:0/a-25:0/i-14:0); catalysed by Cardiolipin synthase (CRLS1)

## Linked pathways
Glycolysis via Dihydroxyacetone phosphate

## Proteins
Phosphatidate cytidylyltransferase 2 (CDS2, O95674); Cardiolipin synthase (CRLS1, Q9UJA2); CDP-diacylglycerol--glycerol-3-phosphate 3-phosphatidyltransferase, mitochondrial (PGS1, Q32NB8); Glycerol-3-phosphate acyltransferase 1, mitochondrial (GPAM, Q9HCL2); Glycerol-3-phosphate dehydrogenase [NAD(+)], cytoplasmic (GPD1, P21695); Phosphatidylglycerophosphatase and protein-tyrosine phosphatase 1 (PTPMT1, Q8WUK0); 1-acyl-sn-glycerol-3-phosphate acyltransferase epsilon (AGPAT5, Q9NUQ2)

## Metabolites
Anteisopentadecanoyl-CoA; CDP-DG(a-25:0/i-14:0); CDP-DG(i-13:0/a-15:0); CL(i-13:0/a-15:0/a-25:0/i-14:0); Coenzyme A; Cytidine monophosphate; Cytidine triphosphate; Dihydroxyacetone phosphate; Glycerol 3-phosphate; Hydrogen Ion; Isotridecanoyl-CoA; LPA(i-13:0/0:0); NAD; NADH; PA(i-13:0/a-15:0); PG(i-13:0/a-15:0); PGP(i-13:0/a-15:0); Phosphate; Pyrophosphate; Water

## Summary
Cardiolipin (CL) is an important component of the inner mitochondrial membrane where it constitutes about 20% of the total lipid composition. It is essential for the optimal function of numerous enzymes that are involved in mitochondrial energy metabolism. (Wikipedia) Cardiolipin biosynthesis occurs mainly in the mitochondria, but there also exists an alternative synthesis route for CDP-diacylglycerol that takes place in the endoplasmic reticulum. This second route may supplement this pathway. All membrane-localized enzymes are coloured dark green in the image. First, dihydroxyacetone phosphate (or glycerone phosphate) from glycolysis is used by the cytosolic enzyme glycerol-3-phosphate dehydrogenase [NAD(+)] to synthesize sn-glycerol 3-phosphate. Second, the mitochondrial outer membrane enzyme glycerol-3-phosphate acyltransferase esterifies an acyl-group to the sn-1 position of sn-glycerol 3-phosphate to form 1-acyl-sn-glycerol 3-phosphate (lysophosphatidic acid or LPA). Third, the enzyme 1-acyl-sn-glycerol-3-phosphate acyltransferase converts LPA into phosphatidic acid (PA or 1,2-diacyl-sn-glycerol 3-phosphate) by esterifying an acyl-group to the sn-2 position of the glycerol backbone. PA is then transferred to the inner mitochondrial membrane to continue cardiolipin synthesis. Fourth, magnesium-dependent phosphatidate cytidylyltransferase catalyzes the conversion of PA into CDP-diacylglycerol. Fifth, CDP-diacylglycerol--glycerol-3-phosphate 3-phosphatidyltransferase synthesizes phosphatidylglycerophosphate (PGP). Sixth, phosphatidylglycerophosphatase and protein-tyrosine phosphatase dephosphorylates PGP to form phosphatidylglycerol (PG). Last, cardiolipin synthase catalyzes the synthesis of cardiolipin by transferring a phosphatidyl group from a second CDP-diacylglycerol to PG. It requires a divalent metal cation cofactor. Newly synthesized cardiolipins undergo remodeling, a process carried out by the enzyme tafazzin. A mutated tafazzin gene disrupts this post-synthetic remodeling and causes Barth syndrome (BTHS), an X-linked human disease (PMID: 16973164). BTHS patients seem to lack acyl specificity and consequently, many potential cardiolipin species can exist (PMID: 16226238).

## References
PMID 16678169, PMID 21173190, PMID 22409430, PMID 18238778, PMID 16460752, PMID 24549054, PMID 7772607, PMID 14702039, PMID 17974005